Fatty acid synthesis in an organism or community that the file does not name
Subsystem of C3R12 (sirno/niche_expansion_data), a genome-scale metabolic model of an organism or community that the file does not name. It holds 15 reactions and 4 genes.
The model file names no subsystems; reactions are grouped by the subsystem or pathway that their identifiers have in BiGG, VMH, KEGG or MetaCyc, so a group may be only a fragment of its pathway.

1. Fatty acid biosynthesis (n-C10:0)
   Acetoacetyl-ACP + 11 H+ + 3 Malonyl-[acyl-carrier protein] + 8 Nicotinamide adenine dinucleotide phosphate - reduced → 3 Acyl carrier protein + 3 CO2 + Decanoyl-ACP (n-C10:0ACP) + 4 H2O + 8 Nicotinamide adenine dinucleotide phosphate  (cytosol)
   Genes: SEED_fig_6666666_304729_peg_2491

2. Fatty acid biosynthesis (n-C12:0)
   Decanoyl-ACP (n-C10:0ACP) + 3 H+ + Malonyl-[acyl-carrier protein] + 2 Nicotinamide adenine dinucleotide phosphate - reduced → Acyl carrier protein + CO2 + Dodecanoyl-ACP (n-C12:0ACP) + H2O + 2 Nicotinamide adenine dinucleotide phosphate  (cytosol)
   Genes: SEED_fig_6666666_304729_peg_2491

3. Fatty acid biosynthesis (n-C14:0)
   Dodecanoyl-ACP (n-C12:0ACP) + 3 H+ + Malonyl-[acyl-carrier protein] + 2 Nicotinamide adenine dinucleotide phosphate - reduced → Acyl carrier protein + CO2 + H2O + Myristoyl-ACP (n-C14:0ACP) + 2 Nicotinamide adenine dinucleotide phosphate  (cytosol)
   Genes: SEED_fig_6666666_304729_peg_2491

4. Fatty acid biosynthesis (n-C16:0)
   3 H+ + Malonyl-[acyl-carrier protein] + Myristoyl-ACP (n-C14:0ACP) + 2 Nicotinamide adenine dinucleotide phosphate - reduced → Acyl carrier protein + CO2 + H2O + 2 Nicotinamide adenine dinucleotide phosphate + Palmitoyl-ACP (n-C16:0ACP)  (cytosol)
   Genes: SEED_fig_6666666_304729_peg_2491

5. Fatty acid biosynthesis (n-C18:0)
   3 H+ + Malonyl-[acyl-carrier protein] + 2 Nicotinamide adenine dinucleotide phosphate - reduced + Palmitoyl-ACP (n-C16:0ACP) → Acyl carrier protein + CO2 + H2O + 2 Nicotinamide adenine dinucleotide phosphate + Octadecanoyl-ACP (n-C18:0ACP)  (cytosol)
   Genes: SEED_fig_6666666_304729_peg_2491

6. Fatty acid biosynthesis (n-C20:0)
   3 H+ + Malonyl-[acyl-carrier protein] + 2 Nicotinamide adenine dinucleotide phosphate - reduced + Octadecanoyl-ACP (n-C18:0ACP) → Acyl carrier protein + CO2 + H2O + 2 Nicotinamide adenine dinucleotide phosphate + Eicosanoyl-ACP (n-C20:0)  (cytosol)
   Genes: SEED_fig_6666666_304729_peg_2491

7. Fatty acid biosynthesis (n-C18:1)
   2 H+ + Malonyl-[acyl-carrier protein] + Nicotinamide adenine dinucleotide phosphate - reduced + Palmitoyl-ACP (n-C16:0ACP) → Acyl carrier protein + CO2 + H2O + Nicotinamide adenine dinucleotide phosphate + Cis-octadec-11-enoyl-[acyl-carrier protein] (n-C18:1)  (cytosol)
   Genes: SEED_fig_6666666_304729_peg_2491

8. KAS HP2
   2 H+ + Malonyl-[acyl-carrier protein] + Nicotinamide adenine dinucleotide phosphate - reduced + Palmitoyl-ACP (n-C16:0ACP) → (R)-3-Hydroxyoctadecanoyl-[acyl-carrier protein] + Acyl carrier protein + CO2 + Nicotinamide adenine dinucleotide phosphate  (cytosol)
   Genes: SEED_fig_6666666_304729_peg_2491 or SEED_fig_6666666_304729_peg_3607

9. Fatty acid biosynthesis (n-C16:1)
   2 H+ + Malonyl-[acyl-carrier protein] + Myristoyl-ACP (n-C14:0ACP) + Nicotinamide adenine dinucleotide phosphate - reduced → Acyl carrier protein + CO2 + H2O + Cis-hexadec-9-enoyl-[acyl-carrier protein] (n-C16:1) + Nicotinamide adenine dinucleotide phosphate  (cytosol)
   Genes: SEED_fig_6666666_304729_peg_2491

10. KAS HP
   2 H+ + Malonyl-[acyl-carrier protein] + Myristoyl-ACP (n-C14:0ACP) + Nicotinamide adenine dinucleotide phosphate - reduced → R-3-hydroxypalmitoyl-[acyl-carrier protein] + Acyl carrier protein + CO2 + Nicotinamide adenine dinucleotide phosphate  (cytosol)
   Genes: SEED_fig_6666666_304729_peg_2491

11. Fatty acid biosynthesis (n-C14:1)
   Dodecanoyl-ACP (n-C12:0ACP) + 2 H+ + Malonyl-[acyl-carrier protein] + Nicotinamide adenine dinucleotide phosphate - reduced → Acyl carrier protein + CO2 + H2O + Nicotinamide adenine dinucleotide phosphate + Cis-tetradec-7-enoyl-[acyl-carrier protein] (n-C14:1)  (cytosol)
   Genes: SEED_fig_6666666_304729_peg_2491

12. C180SN
   Acetoacetyl-ACP + 23 H+ + 7 Malonyl-[acyl-carrier protein] + 16 Nicotinamide adenine dinucleotide phosphate - reduced → 7 Acyl carrier protein + 7 CO2 + 8 H2O + 16 Nicotinamide adenine dinucleotide phosphate + Octadecanoyl-ACP (n-C18:0ACP)  (cytosol)
   Genes: SEED_fig_6666666_304729_peg_3607

13. B-ketoacyl synthetase (octadecanoate), EC 2.3.1.41
   Acetyl-CoA + 23 H+ + 8 Malonyl-CoA + 16 Nicotinamide adenine dinucleotide phosphate - reduced → 8 CO2 + 9 Coenzyme A + 7 H2O + 16 Nicotinamide adenine dinucleotide phosphate + Octadecanoate (n-C18:0)  (cytosol)
   Genes: SEED_fig_6666666_304729_peg_644 or SEED_fig_6666666_304729_peg_987 or (SEED_fig_6666666_304729_peg_644 and SEED_fig_6666666_304729_peg_987)

14. B-ketoacyl synthetase (n-C18:1)
   Acetyl-CoA + 22 H+ + 8 Malonyl-CoA + 15 Nicotinamide adenine dinucleotide phosphate - reduced → 8 CO2 + 9 Coenzyme A + 7 H2O + 15 Nicotinamide adenine dinucleotide phosphate + Octadecenoate (n-C18:1)  (cytosol)
   Genes: SEED_fig_6666666_304729_peg_644 or SEED_fig_6666666_304729_peg_987 or (SEED_fig_6666666_304729_peg_644 and SEED_fig_6666666_304729_peg_987)

15. B-ketoacyl synthetase (n-C16:1)
   Acetyl-CoA + 19 H+ + 7 Malonyl-CoA + 13 Nicotinamide adenine dinucleotide phosphate - reduced → 7 CO2 + 8 Coenzyme A + 6 H2O + Hexadecenoate (n-C16:1) + 13 Nicotinamide adenine dinucleotide phosphate  (cytosol)
   Genes: SEED_fig_6666666_304729_peg_644 or SEED_fig_6666666_304729_peg_987 or (SEED_fig_6666666_304729_peg_644 and SEED_fig_6666666_304729_peg_987)

Genes: SEED_fig_6666666_304729_peg_2491, SEED_fig_6666666_304729_peg_3607, SEED_fig_6666666_304729_peg_644, SEED_fig_6666666_304729_peg_987